One subsystem of Path2Models BMID000000140663, a genome-scale metabolic model of Mycobacterium tuberculosis H37Rv: 24 reactions and 14 genes.
The model assigns no subsystems; reactions are grouped by the KEGG pathway of their KEGG reaction, so a group may be only a fragment of its pathway. Arrows are two-way because the pipeline did not curate directions.

reaction | equation | compartment | EC | gene rule | PMID
R03898 | H2O + citraconate(2-) <-> D-erythro-3-methylmalate(2-) | intracellular | 4.2.1.35 | leuD [Rv2987c] or leuC [Rv2988c] | -
(2R,3S)-3-methylmalate:NAD+ oxidoreductase | NADH(2-) + CO(2) + 2-oxobutanoate <-> D-erythro-3-methylmalate(2-) + NAD(+) | intracellular | 1.1.1.85, 1.1.1.n5 | leuB [Rv2995c] | -
3-Isopropylmalate:NAD+ oxidoreductase | H(+) + NADH(2-) + (2S)-2-isopropyl-3-oxosuccinate(2-) <-> NAD(+) + (2R,3S)-3-isopropylmalate(2-) | intracellular | 1.1.1.85 | leuB [Rv2995c] | -
3-Isopropylmalate hydro-lyase | (2R,3S)-3-isopropylmalate(2-) <-> 2-isopropylmaleate(2-) + H2O | intracellular | 4.2.1.33 | leuD [Rv2987c] or leuC [Rv2988c] | -
2-Isopropylmalate hydro-lyase | (2S)-2-isopropylmalate(2-) <-> 2-isopropylmaleate(2-) + H2O | intracellular | 4.2.1.33 | leuD [Rv2987c] or leuC [Rv2988c] | -
L-leucine:NAD+ oxidoreductase (deaminating) | H(+) + NADH(2-) + NH4(+) + 4-methyl-2-oxopentanoate <-> L-leucine zwitterion + H2O + NAD(+) | intracellular | 1.4.1.9 | ilvE [Rv2210c] | -
L-Leucine:2-oxoglutarate aminotransferase | 4-methyl-2-oxopentanoate + L-glutamate <-> L-leucine zwitterion + 2-oxoglutarate | intracellular | 2.6.1.42, 2.6.1.6, 2.6.1.67 | ilvE [Rv2210c] | -
L-Valine:2-oxoglutarate aminotransferase | 3-methyl-2-oxobutanoate + L-glutamate <-> L-valine zwitterion + 2-oxoglutarate | intracellular | 2.6.1.42, 2.6.1.6 | ilvE [Rv2210c] or aspC [Rv0337c] | -
L-Isoleucine:2-oxoglutarate aminotransferase | 2-oxoglutarate + L-isoleucine zwitterion <-> (S)-3-methyl-2-oxovalerate + L-glutamate | intracellular | 2.6.1.42, 2.6.1.67 | ilvE [Rv2210c] | -
(R)-2,3-Dihydroxy-3-methylpentanoate hydro-lyase | H2O + (S)-3-methyl-2-oxovalerate <-> (2R,3R)-2,3-dihydroxy-3-methylpentanoate | intracellular | 4.2.1.9 | ilvD [Rv0189c] | -
(R)-2,3-Dihydroxy-3-methylpentanoate:NADP+ oxidoreductase (isomerizing) | H(+) + (R)-3-hydroxy-3-methyl-2-oxopentanoate + NADPH <-> (2R,3R)-2,3-dihydroxy-3-methylpentanoate + NADP(+) | intracellular | 1.1.1.86 | ilvC [Rv3001c] | -
(R)-2,3-Dihydroxy-3-methylbutanoate:NADP+ oxidoreductase (isomerizing) | H(+) + 3-hydroxy-3-methyl-2-oxobutanoate + NADPH <-> NADP(+) + 2,3-dihydroxy-3-methylbutanoate | intracellular | 1.1.1.86 | ilvC [Rv3001c] | -
2,3-Dihydroxy-3-methylbutanoate hydro-lyase | 2,3-dihydroxy-3-methylbutanoate <-> H2O + 3-methyl-2-oxobutanoate | intracellular | 4.2.1.9 | ilvD [Rv0189c] | -
acetyl-CoA:3-methyl-2-oxobutanoate C-acetyltransferase (thioester-hydrolysing, carboxymethyl-forming) | H2O + acetyl-CoA(4-) + 3-methyl-2-oxobutanoate <-> H(+) + CoA + (2S)-2-isopropylmalate(2-) | intracellular | 2.3.3.13, 4.1.3.12 | leuA [Rv3710] | -
L-Valine:pyruvate aminotransferase | 3-methyl-2-oxobutanoate + L-alanine zwitterion <-> L-valine zwitterion + pyruvate | intracellular | 2.6.1.66 | aspC [Rv0337c] or ilvE [Rv2210c] | -
pyruvate:2-oxobutanoate acetaldehydetransferase (decarboxylating) | H(+) + 2-oxobutanoate + pyruvate <-> (S)-2-hydroxy-2-ethyl-3-oxobutanoate + CO(2) | intracellular | 2.2.1.6, 4.1.3.18 | ilvG [Rv1820] or ilvN [Rv3002c] or ilvB1 [Rv3003c] or ilvB2 [Rv3470c] or ilvX [Rv3509c] | -
(S)-2-Aceto-2-hydroxybutanoate:NADP+ oxidoreductase (isomerizing) | (S)-2-hydroxy-2-ethyl-3-oxobutanoate <-> (R)-3-hydroxy-3-methyl-2-oxopentanoate | intracellular | 1.1.1.86, 5.4.99.3 | ilvC [Rv3001c] | -
pyruvate:pyruvate acetaldehydetransferase (decarboxylating) | H(+) + 2 pyruvate <-> CO(2) + 2-acetyllactate | intracellular | 2.2.1.6, 4.1.3.18 | ilvG [Rv1820] or ilvN [Rv3002c] or ilvB1 [Rv3003c] or ilvB2 [Rv3470c] or ilvX [Rv3509c] | -
2-Acetolactate methylmutase | 3-hydroxy-3-methyl-2-oxobutanoate <-> 2-acetyllactate | intracellular | 1.1.1.86, 5.4.99.3 | ilvC [Rv3001c] | -
R01652 | H(+) + (2S)-2-isopropyl-3-oxosuccinate(2-) <-> CO(2) + 4-methyl-2-oxopentanoate | intracellular | 1.1.1.85 | leuB [Rv2995c] | -
L-Valine:NAD+ oxidoreductase(deaminating) | H(+) + NADH(2-) + NH4(+) + 3-methyl-2-oxobutanoate <-> L-valine zwitterion + H2O + NAD(+) | intracellular | 1.4.1.23, 1.4.1.9 | aspC [Rv0337c] or ilvE [Rv2210c] | -
L-Isoleucine:NAD+ oxidoreductase(deaminating) | H2O + L-isoleucine zwitterion + NAD(+) <-> H(+) + NADH(2-) + NH4(+) + (S)-3-methyl-2-oxovalerate | intracellular | 1.4.1.9 | ilvE [Rv2210c] | -
L-threonine ammonia-lyase (2-oxobutanoate-forming) | NH4(+) + 2-oxobutanoate <-> L-threonine zwitterion | intracellular | 4.3.1.19 | ilvA [Rv1559] | -
(R)-2-Methylmalate hydro-lyase | H2O + citraconate(2-) <-> D-citramalate(2-) | intracellular | 4.2.1.35 | leuD [Rv2987c] or leuC [Rv2988c] | -

Genes: ilvA, ilvE, aspC, leuD, leuC, leuB, ilvC, leuA, ilvD, ilvG, ilvN, ilvB1, ilvB2, ilvX

Subsystem: Valine, leucine and isoleucine biosynthesis